iPae_1146 (maxm4/paSAmcs): Biotin metabolism
Organism: Pseudomonas aeruginosa PAO1
5 reactions and 5 genes.

1. 8-amino-7-oxononanoate synthase (AOXS), EC 2.3.1.47
   H+ + L-Alanine + Pimeloyl-CoA → CoA + CO2 + 8-Amino-7-oxononanoate  (cytoplasm)
   Genes: bioF

2. adenosylmethionine-8-amino-7-oxononanoate transaminase (BIO3), EC 2.6.1.62
   S-Adenosyl-L-methionine + 8-Amino-7-oxononanoate ⇌ 7-8-Diaminononanoate + S-Adenosyl-4-methylthio-2-oxobutanoate  (cytoplasm)
   Genes: bioA

3. dethiobiotin synthase (BIO4), EC 6.3.3.3
   CO2 + ATP + 7-8-Diaminononanoate → 3 H+ + Phosphate + ADP + Dethiobiotin  (cytoplasm)
   Genes: bioD

4. biotin synthase (BTS)
   2 S + Dethiobiotin ⇌ H2S + BIOT  (cytoplasm)
   Genes: bioB

5. Biotin:CoA ligase (AMP-forming) (BACCL), EC 6.2.1.11, 6.3.4.9, 6.3.4.10, 6.3.4.11, 6.3.4.15
   PPi + Biotinyl-5-AMP → H+ + ATP + BIOT  (cytoplasm)
   Genes: birA

Genes: bioA, bioB, bioF, bioD, birA